Stanieria-Cyanosphaera (paromita98/RECONSTRUCTION-OF-GENOME-SCALE-METABOLIC-MODEL): glucosinolate biosynthesis from homomethionine
Organism: Stanieria cyanosphaera
7 reactions and 1 gene.

1. L-Cysteine hydrogen-sulfide-lyase (deaminating; pyruvate-forming) (rxn00566_c0), EC 4.4.1.1, 4.4.1.28
   H2O + L-Cysteine -> H+ + Pyruvate + NH3 + H2S  (cytosol)
   Genes: NC_019748_1_4295754_4296686

2. L-Cystine L-Cysteine-lyase (deaminating) (rxn01735_c0), EC 4.4.1.13, 4.4.1.6, 4.4.1.8
   H2O + L-Cystine <-> Pyruvate + NH3 + Thiocysteine  (cytosol)

3. Cystathionine L-homocysteine-lyase (deaminating) (rxn00950_c0), EC 4.4.1.13, 4.4.1.6, 4.4.1.8
   H2O + Cystathionine -> Pyruvate + NH3 + Homocysteine  (cytosol)

4. Selenocystathionine L-homocysteine-lyase (deaminating) (rxn03379_c0), EC 4.4.1.13, 4.4.1.6, 4.4.1.8
   H2O + Selenocystathionine -> Pyruvate + NH3 + Selenohomocysteine  (cytosol)

5. S-Alkyl-L-cysteine alkylthiol-lyase (deaminating) (rxn06282_c0), EC 4.4.1.13, 4.4.1.6, 4.4.1.8
   H2O + H+ + S-Alkyl-L-cysteine -> Pyruvate + NH3 + Alkyl thiol  (cytosol)

6. RS-CH2-CH(NH3+)COO- thiol-lyase (deaminating) (rxn06404_c0), EC 4.4.1.13, 4.4.1.6, 4.4.1.8
   H2O + H+ + S-Aryl-L-cysteine -> Pyruvate + NH3 + RSH  (cytosol)

7. L-cystathionine L-homocysteine-lyase (deaminating; pyruvate-forming) (rxn15166_c0), EC 4.4.1.13, 4.4.1.6, 4.4.1.8
   H2O + (2R)-2-azaniumyl-4-{[(2R)-2-azaniumyl-2-carboxylatoethyl]sulfanyl}butanoate -> Pyruvate + NH3 + Homocysteine  (cytosol)